Histidine metabolism - Campylobacter sp. GTC17093
KEGG pathway camq00340
Organism: Campylobacter sp. GTC17093
Derived from the reference map by orthology, which does not show that the pathway is active here.
Only part of this genome's gene assignments is listed here.
Class: Metabolism > Amino acid metabolism

Reactions
  3-(Imidazol-4-yl)-2-oxopropyl phosphate <=> L-Histidinol phosphate. L-Histidinol phosphate + 2-Oxoglutarate <=> 3-(Imidazol-4-yl)-2-oxopropyl phosphate + L-Glutamate (R03243, EC 2.6.1.9). Catalysed by histidinol-phosphate aminotransferase: hisC (GTC17093_10120).
